AGORA2 Escherichia coli M605: Exchange/demand reaction
Organism: Escherichia coli M605
571 reactions and 122 genes.

1. Demand for ATP, Cytosolic (DM_atp_c_)
   ATP + H2O -> ADP + H+ + phosphate  (cytosol)

2. DNA replication (dreplication)
   -> DNA replication  (cytosol)
   Genes: unknown genes and ECIG_RS08550 and (ECIG_RS18450 or WP_024262109.1) and ECIG_RS22770 and unknown gene and ECIG_RS19525 and unknown gene and (ECIG_RS12935 or WP_001281247.1) and ECIG_RS04705 and (ECIG_RS05260 or WP_000059111.1) and unknown genes and ECIG_RS22095 and (ECIG_RS02705 or ECIG_RS0126825 or ECIG_RS03090 or ECIG_RS28655 or ECIG_RS0126800 or WP_050541446.1 or ECIG_RS0127760 or ECIG_RS21440 or ECIG_RS15295 or ECIG_RS03145 or WP_000652665.1) and ECIG_RS04020 and ECIG_RS12065 and ECIG_RS24235 and unknown gene and (WP_001312204.1 or ECIG_RS05275) and ECIG_RS08625 and (WP_000783664.1 or WP_000918810.1 or ECIG_RS08365) and ECIG_RS05265

3. Protein biosynthesis (pbiosynthesis)
   -> Protein biosynthesis  (cytosol)
   Genes: ECIG_RS14860 and ECIG_RS07060 and unknown gene and ECIG_RS05255 and ECIG_RS22490 and ECIG_RS20255 and (ECIG_RS04015 or ECIG_RS23620) and ECIG_RS15985 and ECIG_RS22085 and unknown gene and ECIG_RS25145 and ECIG_RS10470 and ECIG_RS05915 and ECIG_RS03765 and ECIG_RS10790 and ECIG_RS01630 and ECIG_RS07300 and ECIG_RS07625 and ECIG_RS16360 and unknown gene and ECIG_RS01340 and ECIG_RS11430 and ECIG_RS03775 and ECIG_RS13485 and (WP_000004422.1 or ECIG_RS07335) and ECIG_RS07250 and unknown gene and ECIG_RS07290 and ECIG_RS07065 and ECIG_RS07255 and ECIG_RS07280 and ECIG_RS24310 and (ECIG_RS02305 or ECIG_RS09440) and ECIG_RS07210 and ECIG_RS07190 and ECIG_RS15975 and ECIG_RS07285 and ECIG_RS07245 and ECIG_RS01645 and ECIG_RS05920 and ECIG_RS07185 and ECIG_RS07175 and ECIG_RS15970 and (ECIG_RS23625 or ECIG_RS07275) and ECIG_RS07170 and ECIG_RS15980 and ECIG_RS07805 and ECIG_RS05620 and ECIG_RS07180 and ECIG_RS07195 and ECIG_RS08370 and ECIG_RS07630 and ECIG_RS07810 and ECIG_RS12125 and ECIG_RS07220 and ECIG_RS07225 and ECIG_RS07230 and ECIG_RS07200 and ECIG_RS05615 and ECIG_RS20420 and ECIG_RS14810 and ECIG_RS24215 and ECIG_RS07165 and ECIG_RS19575 and ECIG_RS07215 and ECIG_RS01635 and ECIG_RS07910 and ECIG_RS07260 and ECIG_RS07265 and ECIG_RS07235 and ECIG_RS03770 and ECIG_RS10775 and ECIG_RS25135 and ECIG_RS07205 and ECIG_RS15990 and ECIG_RS06870 and ECIG_RS07240

4. RNA transcription (rtranscription)
   -> RNA transcription  (cytosol)
   Genes: ECIG_RS10960 and unknown gene and ECIG_RS03755 and unknown genes and ECIG_RS08415 and ECIG_RS12485 and ECIG_RS07295 and ECIG_RS10785 and (ECIG_RS05250 or WP_000239730.1) and (WP_001031057.1 or ECIG_RS07890) and (WP_000437380.1 or ECIG_RS08360) and ECIG_RS03760

Boundary reactions, cytosol, leaves the system: 4-Hydroxy-benzyl alcohol; 5-deoxyribose; 5-Methylthio-D-ribose; S-Adenosyl-4-methylthio-2-oxobutanoate; glycolaldehyde; Hydroquinone; Sodium; Biotin; 5-Deoxyadenosine; glycine betaine; KDO(2)-lipid IV(A) with laurate; [ThiS protein].

Boundary reactions, cytosol, both ways: 4,5-dihydroxy-2,3-pentanedione; Produced biomass; 5,6-Dimethylbenzimidazole; Sulfur; Thiocarboxy-[ThiS protein].

Boundary reactions, extracellular space, both ways: 1,5-Diaminopentane; 1-hydroxy S-ibuprofen; 1-hydroxy S-ibuprofen-glucuronide; 1-OH-midazolam-glucuronide; 1-OH-midazolam; 2-Dehydro-3-deoxy-D-gluconate; 2-Demethylmenaquinone 8; 2-hydroxy-atorvastatin-acid / ortho-hydroxy-atorvastatin acid; 2-hydroxy-atorvastatin-acyl-glucuronide; 2-hydroxy-atorvastatin-lactone / ortho-hydroxy-atorvastatin lactone; 2-hydroxy-atorvastatin-lactone-glucuronide; 2-hydroxy-S-ibuprofen; 2-hydroxy S-ibuprofen-glucuronide; 2-Hydroxyphenylacetate; 2-Oxobutanoate; 2-Hydroxycarbamazepine; 2-Hydroxy Carbamazepine Glucuronide; 2-Hydroxymetronidazole; 2-Hydroxymetronidazole Glucuronide; 3-hydroxy S-ibuprofen; 3-hydroxy S-ibuprofen-glucuronide; 3-methoxy-acetaminophen; 3-Hydroxycarbamazepine; 3-Hydroxy Carbamazepine Glucuronide; 3-Hydroxydesloratadine; 3-Hydroxydesloratadine Glucuronide; 3-Hydroxy N-Desethylamiodarone (3-Hydroxy_MDEA) (M8); 3-Hydroxy N-Desethylamiodarone Glucuronide (3-Hydroxy_MDEA_Glc) (M15); 3-Hydroxymorphinan; 3-Hydroxymorphinan O-Glucuronide; 4-Aminobutanoate; 4-Aminobenzoate; 4-Dehydroxytempol; 4-Dehydroxytempol 1-O-Glucuronide; 4-OH-midazolam-glucuronide; 4-Hydroxydiclofenac; 4-Hydroxydiclofenac Glucuronide; 4-Hydroxybenzyl Ketoprofen; 4-Hydroxybenzyl Ketoprofen Glucuronide; 4-Hydroxy Levamisole (M1); 4-Hydroxy Levamisole Glucuronide; 4-Hydroxymethamphetamine; 4-Hydroxymethamphetamine Glucuronide; 4-Hydroxypropanolol; 4-Hydroxypropranolol Glucuronide; 4-Hydroxytriazolam; 4-Hydroxy Triazolam Glucuronide; 4-Hydroxyvoriconazole; 4-Hydroxyvoriconazole Glucuronide; 4-OH-midazolam; 5-Aminosalicylic Acid (Mesalamine); 5-Fluorouracil; 5-Methyltetrahydrofolate; 5-Hydroxy-Sulfapyridine; 5-Hydroxy-Sulfapyridine-O-Glucuronide; 5-hydroxy-fluvastatin; 5-hydroxy-fluvastatin-glucuronide; 6-beta-OH-gliclazide; 6-beta-OH-gliclazide-glucuronide; 6-hydroxy-fluvastatin; 6-hydroxy-fluvastatin-glucuronide; 7-beta-OH-gliclazide; 7-beta-OH-gliclazide-glucuronide; 7-Dehydrochenodeoxycholate; 3alpha,12alpha-Dihydroxy-7-oxo-5beta-cholanate; 7-hydroxy-Efavirenz; 7-hydroxy-Efavirenz Glucuronide; 8,14-Dihydroxyefavirenz; 8,14-Dihydroxyefavirenz Glucuronide; 8-hydroxy-Efavirenz; 8-hydroxy-Efavirenz Glucuronide; chenodeoxycholate; L-cysteate(1-); N-Hydroxylated Phenacetin; N-Hydroxylated Phenacetin Glucuronide; R-6-Hydroxywarfarin; R-6-Hydroxywarfarin Glucuronate; R-7-Hydroxywarfarin; R-7-Hydroxy Warfarin Glucuronate; R-8-Hydroxywarfarin; R-8-Hydroxywarfarin Glucuronate; S-4-Hydroxywarfarin; S-4-Hydroxywarfarin Glucuronate; S-6-Hydroxywarfarin; S-6-Hydroxywarfarin Glucuronate; Acetate; N-Acetyl-5-Aminosalicylic Acid; Acetyl 4-Aminobenzoylglycine; Acetyl 4-Aminobenzoylglycine Glucuronide; Acetoacetate; Acetaldehyde; N-acetyl-D-glucosamine; N-Acetylisoniazid; acetaminophen/ paracetamol; Acetaminophen Glucuronide; Acetaminophen glucuronide; Adenosine; Adenosylcobalamin; 2-Oxoglutarate; D-alanine; L-alanine; L-alanyl-L-aspartate; L-alanyl-L-glutamine; L-alanyl-L-glutamate; L-alanylglycine; L-alanyl-L-histidine; L-alanyl-L-leucine; L-alanyl-L-threonine; Allantoin; 4-Hydroxyalprazolam; 4-Hydroxyalprazolam Glucuronide; Alpha-Hydroxyalprazolam; Alpha-Hydroxyalprazolam Glucuronide; Desmethylalfentanil (AM14); Desmethylalfentanil Glucuronide (AM14 Glucuronide); AM1c (cyclosporine); AM1c-glucuronide (cyclosporine); N-(4-Hydroxyphenyl)Propanamide (AM5); N-(4-Hydroxyphenyl)Propanamide Glucuronide (AM5 Glucuronide); Desmethylnoralfentanil (AM6); Desmethylnoralfentanil Glucuronide (AM6 Glucuronide); Amiodarone; Carboxylamiodarone (M12); Carboxylamiodarone Glucuronide (M19); Amiodarone Glucuronide (M16); 4-Aminobenzoylglycine; 4-Aminobenzoylglycine Glucuronide; Oxidation Product Of M3 M6; Amantadine M6 Glucuronide; L-arabinose; Arbutin; L-arginine; L-asparagine; L-aspartate; atorvastatin-acid; atorvastatin-acyl-glucuronide / G2; atorvastatin-ether-glucuronide -G1; atorvastatin-lactone; atorvastatin-lactone-ether-glucuronide / G3; (Bis-(P-Hydroxyphenyl)-Pyridyl-2-Methane; Bis-(P-Hydroxy-Phenyl)-Pyridyl-2-Methane Glucuronide; BILR 355; BILR M10; BILR M12; BILR M14; BILR M15; BILR M16; BILR M7; Bosentan; Bosentan Glucuronide.

Boundary reactions, extracellular space, both ways: Biotin; Butyrate; butanesulfonate; benzoate; Benzoic Acid Glucuronide; Benzamide; calcium(2+); S-carboxy ibuprofen; S-carboxy ibuprofen glucuronide; Cob(I)alamin; Cob(II)alamin; Carbamazepine; Carbamazepine Glucuronide; Cadmium; CD6168; CD6168 Glucuronide; L-cysteinylglycine; Chloramphenicol; Chloramphenicol 3-Glucuronide; Choline; Cholate; Citrate; Chloride; Celecoxib; Carboxycelecoxib; Carboxycelecoxib Glucuronide; Celecoxib Glucuronide; Clopidogrel Carboxylic Acid; Clopidogrel Acyl-Beta-D-Glucuronide; Carbon dioxide; Co2+; L-Carnitine; cerivastatin-M1; cerivastatin-M23; cytosine; crotonobetaine; Cu2+; cerivastatin-M1-glucuronide; cerivastatin-M23-glucuronide; Cytidine; Deaminated Amiodarone (M5); Deaminated Amiodarone Glucuronide (M14); 2-deoxyadenosine; Diclofenac; Diclofenac Acyl Glucuronide; deoxycholic acid; Deoxycytidine; Di-N-Desethylamiodarone (DDEA); Di-N-Desethylamiodarone Glucuronide Conjugate (DDEA_Glc); Desmethylastemizole; Desmethylastemozole Glucuronide; Gemcitabine; 2,2-Difluorodeoxyuridine; glycochenodeoxycholate; Deoxyguanosine; 5,6-Dihydro-5-fluorouracil; 2,3-dihydroxicinnamic acid; 3-(2,3-Dihydroxyphenyl)propanoate; Digoxin; Digoxin 16-Glucuronide; Deoxyinosine; Deleobuvir; Deleobuvir Glucuronide; Dimethylamine; Dimethyl sulfide; Dimethyl sulfoxide; 5-O-Desmethyl Donepezil; 6-O-Desmethyldonepezil; Donepezil Metabolite M11; Donepezil Metabolite M12; Donepezil Metabolite M13; Donepezil Metabolite M14; Donepezil Metabolite M9; Etravarine Dihydroxylated (M4, M5, M6); Etravarine Dihydroxylated Glucuronide; Dihydroxyvoriconazole; Dihydroxyvoriconazole Glucuronide; 2-deoxy-D-ribose; Deoxyuridine; Dextrorphan; Dextrorphan O-Glucuronide; Efavirenz; Efavirenz Glucuronide; Eltrombopag; Eltrombopag Glucuronide (M2); Eltrombopag M3 (Glucuronide Conjugate); Eltrombopag M4 (Glucuronide Conjugate); Estradiol c; 17beta-estradiol 3-glucosiduronic acid; Estriol c; 16-Glucuronide-estriol; Estrone cytosol; estrone 3-glucosiduronic acid; Ethanolamine; ethanesulfonate; Ethanol; Ezetimibe; Ezetimibe Glucuronide; formaldehyde; 5-Fluorocytosine; Fe2+; Fe3+; Ferrichrome; Folate; Formate; D-Fructose; D-Fructuronate; L-Fucose 1-phosphate; Fumarate; fluvastatin; fluvstatin-glucuronide; des-isopropyl-dihydro-fluvastatin-tetranor; des-isopropyl-dihydro-fluvastatin-tetranor-glucuronide; D-Glucose 6-phosphate; D-Galactose; D-Galactarate; D-Galactonate; galactitol; D-Galacturonate; D-Glucosamine; gamma-butyrobetaine; glycocholate; glucuronide-conjugate of 3-methoxy-acetaminophen; D-glucose; D-gluconate; D-glucarate(2-); D-glucuronate; L-glutamine; Galantamine; Galantamine Glucuronide; L-glutamate; Glycine; Glycyl-L-asparagine; Glycyl-L-aspartate; glycine betaine; Glycerol; Glycerol 3-phosphate; glycolate; Gly-Cys; Glycyl-L-glutamine; Glycyl-L-glutamate; Glycylleucine; Glycyl-L-methionine; Glycylphenylalanine; Glycylproline; Glycyl-L-tyrosine; Gemfibrozil; Gemfibrozil 1-O-Beta-Glucuronide; Gemfibrozil M1 (4-Ring Hydroxylated Metabolite); Gemfibrozil M2 (Benzyl Alcohol Metabolite).

Boundary reactions, extracellular space, both ways: Gemfibrozil M3 (Benzoic Acid Metabolite); M3 Glucuronide; M2 Glucuronide; M1 Glucuronide; Guanosine; glucuronide-thiomethyl-acetaminophen conjugate; proton; Hydrogen; Water; Hexadecanoate (n-C16:0); hexanesulfonate; Hg2+; L-histidine; Hesperetin; Hesperetin 3,7-Diglucuronide; Hesperetin 3-O-Glucuronide (Aglycone Of Hesperidin); Hesperetin 3-O-Sulfate; Hesperetin 3-O-Glucuronide 7-Sulfate; Hesperetin 7-O-Glucuronide (Aglycone Of Hesperidin); Hesperetin 7-O-Sulfate; Hesperetin 7-O-Glucuronide 3-Sulfate; Hypoxanthine; ibuprofen-S; ibuprofen acyl glucuronide; L-Idonate; L-isoleucine; Indomethacin; Indomethacin Glucuronide; indole-3-acetate; Indole; Inosine; Indinavir; Indanyl Glucuronide M1; Isethionic acid; Isoniazid; Isosorbide 5-Mononitrate; Isosorbide 5-Mononitrate 2-Beta-D-Glucuronide; potassium; Ketoprofen (2-(3-Benzoylphenyl)Propionic Acid); Ketoprofen Glucuronide; D-lactate; L-lactate; Lactulose; Lactose; L-leucine; Losartan-E3174/ losartan-M6; Losartan; Losartan-N1-glucuronide; Losartan-M4 (glucuronide derivative); Losartan-N2-glucuronide / Losartan-M7; L-lysine; L-malate; Maltose; Maltohexaose; maltotriose; D-Mannose; D-Mannose 6-phosphate; mannotriose (beta-1,4); Midazolam; Midazolam Glucuronide; Midazolam-Glucuronide; methanol; D-Methionine; L-methionine; L-methionyl-L-alanine; L-methionine-R-sulfoxide; L-Methionine Sulfoxide; magnesium; Misonidazole; Misonidazole Glucuronide; Mn2+; D-Mannitol; 3-(n-Morpholino)Propanesulfonic Acid; Menaquinone 7; Menaquinone 8; Morphine; Morphine 3-Glucuronide; Morphine 6-Glucuronide; methanesulfonate; Metronidazole; Metronidazole Beta-D-Glucuronide; Sodium; Nicotinate; Nicotinamide; Ammonium; NMN; Nitrite; Nitrate; Nisoldipine (M5); Nisoldipine (M5) Glucuronide; Norverapamil; Norverapamil Glucuronide; O2; octadecanoate (n-C18:0); O-Desmethylepigalantamine; O-Desmethylepigalantamine Glucuronide; O-Desmethylgalantamine; O-Desmethylgalantamine Glucuronide; Etravarine Monohydroxylated (M1, M2, M3); Etravarine Monohydroxylated Glucuronide (M7); P-Hydroxyphenobarbital; Phenobarbital O-Glucuronide; Ornithine; oxalate(2-); phenylacetate; Lead; p-Cresol; L-phenylalanine; Protoheme; p-hydroxyphenylpropionic acid; 3-(3-Hydroxyphenyl)Propionate Glucuronide; Phenacetin Glucuronide; hydrogenphosphate; Pimelate; (R)-Pantothenate; Propionate; Diphosphate; Phenylpropanoate; L-proline; Probenecid; Probenecid Acyl Beta-D-Glucuronide; Prontosil; Prontosil Glucuronide; Propranolol; Propranolol Glucuronide; Paroxetine Mi; Paroxetine Mii; Paroxetine Mii Glucuronide; Paroxetine Mi Glucuronide; Putrescine; pitavastatin; pitavastatin-glucuronide; pravastatin; pravastatin glucuronide; Pyridoxamine; Pyridoxal; Pyridoxine; R406; Lactam N-Glucuronide Of R406; R529; Glucuronide R529; R788 (Fostamatinib); Regorafenib; regorafenib-N-ß-glucuronide; Repaglinide; Repaglinide Acyl-Beta-D-Glucuronide; D-ribose; Riboflavin; SKF 104557 (N-Despropyl Ropinirole); SKF 104557 Carbamyl Glucuronide.

Boundary reactions, extracellular space, both ways: SKF 96990; SKF 96990 Glucuronide; Hydroxy Ropinirole; SKF 89124 Glucuronide; rosuvastatin; rosuvastatin-glucuronide; Salicin; Sb-611855 (Intermediate Of M3); Sb_Y (Intermediate Of M4); D-glucitol; SCH 488128; SCH 57871; SCH 57871 Glucuronide; selenate; selenite; D-serine; L-serine; Nw 1689 (N-Dealkylated Safinamide); Nw 1689 Acyl Glucuronide; Sulfathiazole; Sulfathiazole Glucuronide; Siroheme; simvastatin-acyl-glucuronide; 2-Sulfamoylacetylphenol; 2-Sulfamoylacetylphenol Glucuronide; simvastatin dihydroxy acid form; SN-38; SN38 glucuronide; sulfate; Spermidine; Sulfinpyrazone; Sulfinpyrazone Glucuronide; Sulfinpyrazone Sulfone; Sulfinpyrazone Sulfone Glucuronide; Sitagliptin; Sitagliptin M3 (Ether Glucuronide Conjugate Of A Hydroxylated Derivative); Sitagliptin M4 (N-Carbomyl Glucuronide Conjugate); Stachyose; Succinate; Sucrose; sulfoacetate; D-Tagaturonate; N-(2-Methyl-3-Chlorophenyl)-Anthranilic Acid; Taurine; taurocholate; taurochenodeoxycholate; Taurodeoxycholic acid; Troglitazone; Troglitazone Glucuronide; 5,6,7,8-Tetrahydrofolate; Thiamin; L-threonine; thiomethyl-sulphoxide-conjugate-acetaminophen; Thymidine; Tolfenamic Acid; Tolfenamic Acid 1A; Tolfenamic Acid 1B; Tolfenamic Acid 1X; Tolfenamic Acid 2; Tolfenamic Acid 2A; Tolfenamic Acid 3; Tolfenamic Acid 4; N-(2-Hydroxymethyl-3-Chlorophenyl)-Anthranilic Acid; N-(2-Hydroxymethyl-3-Chloro-4-Hydroxyphenyl)-Anthranilic Acid; N-(2-Formyl-3-Chlorophenyl) Anthranilic Acid; N-(2-Methyl-3- Chloro-4-Hydroxyphenyl)-Anthranilic Acid; Tolfenamic Acid M4A; N-(2-Methyl-3-Chloro-5-Hydroxyphenyl)-Anthranilic Acid; Tolfenamic Acid M5A; Tolfenamic Acid M5B; N-(2-Carboxy-3-Chlorophenyl)-Anthranilic Acid; N-(2-Methyl-3-Chloro-4-Metoxyphenyl)-Anthranilic Acid; Telmisartan; Telmisartan Glucuronide; trimethylamine; thiomethyl-conjugate-acetaminophen; Trimethylamine N-oxide; Tolcapone; Tolcapone N-Acetyl Amino Metabolite; Tolcapone N-Acetyl Amino Glucuronide; Tolcapone Amine Derivative; Tolcapone Amine Glucuronide; Tolcapone 3-Beta-D-Glucuronide; Tempol 1-O-Glucuronide And 4-O-Glucoside; Tempol 4-O-Glucoside; Tempol 4-O-Glucuronide; Tempol Hydroxylamine; Trehalose; L-tryptophan; thiomethyl-sulphoxide-acetaminophen-glucuronide; thiosulfate(2-); tetradecanoate (n-C14:0); L-tyrosine; uracil; Uridine; L-valine; Xanthine; xanthosine; aldehydo-D-xylose; Zinc.